Path2Models BMID000000141758: Galactose metabolism
Organism: Bradyrhizobium sp. (strain BTAi1 / ATCC BAA-1182)
16 reactions and 27 genes.
The model assigns no subsystems; reactions are grouped by the KEGG pathway of their KEGG reaction, so a group may be only a fragment of its pathway. Arrows are two-way because the pipeline did not curate directions.

reaction | equation | compartment | EC | gene rule | PMID
alpha-D-Glucose 1-phosphate 1,6-phosphomutase | alpha-D-glucose 6-phosphate(2-) ⇌ alpha-D-glucose 1-phosphate(2-) | intracellular | 5.4.2.10, 5.4.2.2, 5.4.2.5, 5.4.2.6, 5.4.2.8 | BBta_2244 or BBta_7350 or MetaCyc_GJBR_2148_MONOMER or MetaCyc_GJBR_7055_MONOMER | -
UTP:alpha-D-glucose-1-phosphate uridylyltransferase | H(+) + diphosphate(3-) + UDP-D-glucose(2-) ⇌ H(+) + UTP (3-) + alpha-D-glucose 1-phosphate(2-) | intracellular | 2.7.7.9 | BBta_6959 or MetaCyc_GJBR_6677_MONOMER | -
UDP-glucose:alpha-D-galactose-1-phosphate uridylyltransferase | alpha-D-galactose 1-phosphate(2-) + UDP-D-glucose(2-) ⇌ alpha-D-glucose 1-phosphate(2-) + UDP-alpha-D-galactose | intracellular | 2.7.7.12 | - | -
UDP-glucose 4-epimerase | UDP-D-glucose(2-) ⇌ UDP-alpha-D-galactose | intracellular | 5.1.3.2 | BBta_1046 or BBta_1610 or BBta_1626 or BBta_2109 or BBta_2833 or BBta_5674 or MetaCyc_GJBR_3390_MONOMER or MetaCyc_GJBR_1008_MONOMER or MetaCyc_GJBR_1542_MONOMER or MetaCyc_GJBR_1557_MONOMER or MetaCyc_GJBR_2022_MONOMER or MetaCyc_GJBR_2692_MONOMER or MetaCyc_GJBR_5388_MONOMER or MetaCyc_GJBR_5426_MONOMER | -
UDP-D-galactopyranose furanomutase | UDP-alpha-D-galactose ⇌ UDP-alpha-D-galactofuranose | intracellular | 5.4.99.9 | - | -
UTP:D-Tagatose 6-phosphate 1-phosphotransferase | 2 H(+) + D-tagatose 1,6-bisphosphate + UDP ⇌ UTP (3-) + D-tagatofuranose 6-phosphate(2-) | intracellular | 2.7.1.11 | BBta_6479 | -
ATP:D-tagatose-6-phosphate 1-phosphotransferase | H(+) + D-tagatose 1,6-bisphosphate + ADP ⇌ ATP + D-tagatofuranose 6-phosphate(2-) | intracellular | 2.7.1.11, 2.7.1.144, 2.7.1.145, 2.7.1.56 | BBta_6479 | -
CTP:D-Tagatose 6-phosphate 1-phosphotransferase | 2 H(+) + D-tagatose 1,6-bisphosphate + CDP ⇌ CTP(3-) + D-tagatofuranose 6-phosphate(2-) | intracellular | 2.7.1.11 | BBta_6479 | -
ITP:D-Tagatose 6-phosphate 1-phosphotransferase | 2 H(+) + D-tagatose 1,6-bisphosphate + IDP ⇌ ITP(3-) + D-tagatofuranose 6-phosphate(2-) | intracellular | 2.7.1.11 | BBta_6479 | -
ATP:alpha-D-glucose 6-phosphotransferase | H(+) + alpha-D-glucose 6-phosphate(2-) + ADP ⇌ ATP + alpha-D-glucose | intracellular | 2.7.1.1, 2.7.1.2 | BBta_6478 | -
alpha-D-Glucose 6-phosphate phosphohydrolase | H2O + alpha-D-glucose 6-phosphate(2-) ⇌ phosphate + alpha-D-glucose | intracellular | 3.1.3.9 | BBta_6478 | -
2-dehydro-3-deoxy-D-galactonate-6-phosphate D-glyceraldehyde-3-phosphate-lyase (pyruvate-forming) | pyruvate + D-glyceraldehyde 3-phosphate ⇌ 6-phosphonato-2-dehydro-3-deoxy-D-galactate(3-) | intracellular | 4.1.2.21 | BBta_2069 or MetaCyc_GJBR_1982_MONOMER | -
ATP:2-dehydro-3-deoxy-galactonokinase | H(+) + ADP + 6-phosphonato-2-dehydro-3-deoxy-D-galactate(3-) ⇌ 2-dehydro-3-deoxy-D-galactonate + ATP | intracellular | 2.7.1.58 | BBta_2068 or MetaCyc_GJBR_1981_MONOMER | -
D-Galactonate hydro-lyase | D-galactonate ⇌ 2-dehydro-3-deoxy-D-galactonate + H2O | intracellular | 4.2.1.6 | - | -
D-Galactose:NAD+ 1-oxidoreductase | H(+) + NADH(2-) + D-galactono-1,4-lactone ⇌ NAD(+) + D-galactopyranose | intracellular | 1.1.1.48 | BBta_2134 | -
D-Galactose:NADP+ 1-oxidoreductase | H(+) + D-galactono-1,4-lactone + NADPH ⇌ NADP(+) + D-galactopyranose | intracellular | 1.1.1.120, 1.1.1.48 | BBta_2134 | -